Degradation of aromatic compounds - Schistosoma mansoni
KEGG pathway smm01220
Organism: Schistosoma mansoni (Eukaryotes > Animals > other Protostomes > Flatworms)
Genes are placed on KEGG's reference pathway by orthology. The organism may not use every step.
Class: Pathway map

Reactions:
1-Hydroxymethylnaphthalene => 1-Naphthaldehyde. 1-Hydroxymethylnaphthalene + NAD+ <=> 1-Naphthaldehyde + NADH + H+ (R06917, EC 1.1.1.1). Catalysed by S-(hydroxymethyl)glutathione dehydrogenase / alcohol dehydrogenase: Smp_044440.
(2-Naphthyl)methanol => 2-Naphthaldehyde. (2-Naphthyl)methanol + NAD+ <=> 2-Naphthaldehyde + NADH + H+ (R06927, EC 1.1.1.1). Catalysed by S-(hydroxymethyl)glutathione dehydrogenase / alcohol dehydrogenase: Smp_044440.
